One subsystem of Cecum.out.p_ctg.gfa.seq.fa.len.linear.fa.bin.852 (ParkinsonLab/ChickenGIT_modeling), a genome-scale metabolic model of an organism or community that the file does not name: 7 reactions and 4 genes.

1. pyruvate:NAD+ 2-oxidoreductase (CoA-acetylating), EC 1.8.1.4, 1.6.4.3
   NAD + CoA + Pyruvate => CO2 + NADH + Acetyl-CoA  (cytosol)
   Genes: sequence_2_702247_700886
   KEGG R00209; MetaNetX MNXR102425

2. glycine synthase, EC 1.4.4.2
   NAD + Tetrahydrofolate + Glycine => CO2 + NH3 + NADH + 5-10-Methylenetetrahydrofolate  (cytosol)
   Genes: (sequence_2_704679_703255 and sequence_2_705994_704705) or sequence_2_702247_700886 or sequence_2_707380_706478
   KEGG R01221; MetaNetX MNXR100330

3. Dihydrolipoamide:NAD+ oxidoreductase, EC 1.8.1.4, 1.6.4.3
   NAD + Dihydrolipoamide <=> H+ + NADH + Lipoamide  (cytosol)
   Genes: sequence_2_702247_700886
   KEGG R01698; MetaNetX MNXR100066

4. 2-oxoadipate dehydrogenase complex, EC 1.8.1.4, 1.6.4.3
   H+ + NAD + CoA + 2-Oxoadipate => CO2 + NADH + Glutaryl-CoA  (cytosol)
   Genes: sequence_2_702247_700886
   KEGG R01933; MetaNetX MNXR94818

5. dihydrolipoylprotein:NAD+ oxidoreductase, EC 1.8.1.4, 1.6.4.3
   NAD + Dihydrolipolprotein <=> H+ + NADH + Lipoylprotein  (cytosol)
   Genes: sequence_2_702247_700886
   KEGG R03815; MetaNetX MNXR100069

6. 2-Oxoglutarate dehydrogenase complex, EC 1.8.1.4, 1.6.4.3
   NAD + CoA + 2-Oxoglutarate => CO2 + NADH + Succinyl-CoA  (cytosol)
   Genes: sequence_2_702247_700886
   KEGG R08549; MetaNetX MNXR95655

7. enzyme N6-(dihydrolipoyl)lysine:NAD+ oxidoreductase, EC 1.8.1.4, 1.6.4.3
   NAD + Dihydrolipoamide-E <=> H+ + NADH + Enzyme N6-(lipoyl)lysine  (cytosol)
   Genes: sequence_2_702247_700886

Genes: sequence_2_702247_700886, sequence_2_704679_703255, sequence_2_705994_704705, sequence_2_707380_706478

Subsystem: pyruvate decarboxylation to acetyl CoA